One subsystem of Gut microbiome atlas model msp_1259c, a genome-scale metabolic model of Clostridiales bacterium S5-A14a (metagenomic species pangenome msp_1259c): 10 reactions.
The model file names no subsystems; reactions are grouped by the subsystem or pathway that their identifiers have in BiGG, VMH, KEGG or MetaCyc, so a group may be only a fragment of its pathway.

1. GTP 7,8-8,9-dihydrolase (pyrophosphate-forming), EC 3.5.4.25
   3 H2O + GTP => PPi + Formate + H+ + 2,5-Diamino-6-(5'-phosphoribosylamino)-4-pyrimidineone  (cytosol)

2. 2,5-Diamino-6-hydroxy-4-(5-phosphoribosylamino)-pyrimidine, EC 3.5.4.26
   H2O + H+ + 2,5-Diamino-6-(5'-phosphoribosylamino)-4-pyrimidineone => NH3 + 5-Amino-6--5-phosphoribosylaminouracil  (cytosol)

3. 5-amino-6-(5-phosphoribitylamino)uracil:NADP+ 1'-oxidoreductase, EC 1.1.1.193
   NADPH + H+ + 5-Amino-6--5-phosphoribosylaminouracil => NADP + 5-Amino-6--5-phosphoribitylaminouracil  (cytosol)

4. pyrimidine phosphatase, EC 3.1.3.-
   H2O + 5-Amino-6--5-phosphoribitylaminouracil => Phosphate + H+ + 4--1-D-Ribitylamino-5-aminouracil  (cytosol)

5. 6,7-Dimethyl-8-(1-D-ribityl)lumazine:6,7-dimethyl-8-(1-D-ribityl), EC 2.5.1.9
   4--1-D-Ribitylamino-5-aminouracil + 3-4-dihydroxy-2-butanone4-phosphate <=> 2 H2O + Phosphate + H+ + 6-7-Dimethyl-8--1-D-ribityllumazine  (cytosol)

6. 6,7-Dimethyl-8-(1-D-ribityl)lumazine:6,7-dimethyl-8-(1-D-ribityl), EC 2.5.1.9
   2 6-7-Dimethyl-8--1-D-ribityllumazine => Riboflavin + 4--1-D-Ribitylamino-5-aminouracil  (cytosol)

7. ATP:riboflavin 5'-phosphotransferase, EC 2.7.1.26
   ATP + Riboflavin => ADP + FMN  (cytosol)

8. ATP:FMN adenylyltransferase, EC 2.7.7.2
   ATP + FMN => PPi + FAD  (cytosol)

9. Riboflavin-5-phosphate phosphohydrolase (acid optimum), EC 3.1.3.2
   H2O + FMN => Phosphate + H+ + Riboflavin  (cytosol)

10. 3,4-Dihydroxy-2-butanone 4-phosphate synthase, EC 4.1.99.12
   D-Ribulose5-phosphate => Formate + H+ + 3-4-dihydroxy-2-butanone4-phosphate  (cytosol)

Subsystem: Riboflavin metabolism